One subsystem of Model Exported from COBRA Toolbox (emilpaulitz/PCM), a genome-scale metabolic model of an organism or community that the file does not name: 27 reactions and 13 genes.

1. geranylgeranyl-diphosphate:geranylgeranyl-diphosphate geranylgeranyltransferase (prephytoene-diphosphate-forming); 2.5.2.32, EC 2.5.1.32, 2.5.1.148
   2 Geranylgeranyl_diphosphate <=> Diphosphate, Pyrophosphate + Prephytoene diphosphate  (chloroplast)
   Genes: LOC103719284

2. prephytoene diphosphate:geranylgeranyl-diphosphate geranylgeranyltransferase; 2.5.2.32, EC 2.5.1.32
   Prephytoene diphosphate <=> Diphosphate, Pyrophosphate + all-trans-Phytoene  (chloroplast)
   Genes: LOC103719284

3. prephytoene diphosphate:geranylgeranyl-diphosphate geranylgeranyltransferase; 2.5.2.32, EC 2.5.1.32
   Prephytoene diphosphate <=> Diphosphate, Pyrophosphate + 15-cis-Phytoene  (chloroplast)
   Genes: LOC103719284

4. 15-cis-phytoene:plastoquinone oxidoreductase, EC 1.3.5.5
   15-cis-Phytoene + 2 Plastoquinone-9 => 2 Plastoquinol-9 + 9,15,9'-tricis-zeta-Carotene  (chloroplast)
   Genes: lcl_NC_052397.1_prot_XP_038983130.1_586 or lcl_NC_052397.1_prot_XP_038983131.1_587 or lcl_NC_052397.1_prot_XP_038983132.1_588 or lcl_NC_052397.1_prot_XP_038983133.1_589 or lcl_NC_052397.1_prot_XP_038983134.1_590 or lcl_NC_052397.1_prot_XP_038983135.1_591 or lcl_NC_052397.1_prot_XP_038983136.1_592

5. 9,15,9'-tricis-zeta-carotene cis-trans-isomerase, EC 5.2.1.12
   9,15,9'-tricis-zeta-Carotene <=> 9,9'-dicis-zeta-Carotene  (chloroplast)
   Genes: LOC103722002

6. 15-cis-phytoene:plastoquinone oxidoreductase, EC 1.3.5.5
   15-cis-Phytoene + Plastoquinone-9 => Plastoquinol-9 + 15,9'-dicis-Phytofluene  (chloroplast)
   Genes: lcl_NC_052397.1_prot_XP_038983130.1_586 or lcl_NC_052397.1_prot_XP_038983131.1_587 or lcl_NC_052397.1_prot_XP_038983132.1_588 or lcl_NC_052397.1_prot_XP_038983133.1_589 or lcl_NC_052397.1_prot_XP_038983134.1_590 or lcl_NC_052397.1_prot_XP_038983135.1_591 or lcl_NC_052397.1_prot_XP_038983136.1_592

7. 15,9'-dicis-phytofluene:plastoquinone oxidoreductase, EC 1.3.5.5
   Plastoquinone-9 + 15,9'-dicis-Phytofluene => Plastoquinol-9 + 9,15,9'-tricis-zeta-Carotene  (chloroplast)
   Genes: lcl_NC_052397.1_prot_XP_038983130.1_586 or lcl_NC_052397.1_prot_XP_038983131.1_587 or lcl_NC_052397.1_prot_XP_038983132.1_588 or lcl_NC_052397.1_prot_XP_038983133.1_589 or lcl_NC_052397.1_prot_XP_038983134.1_590 or lcl_NC_052397.1_prot_XP_038983135.1_591 or lcl_NC_052397.1_prot_XP_038983136.1_592

8. 15-cis-phytoene:plastoquinone oxidoreductase, EC 1.3.5.5
   NAD+ + all-trans-Phytoene <=> NADH + H+, proton + all-trans-Phytofluene  (chloroplast)
   Genes: lcl_NC_052397.1_prot_XP_038983130.1_586 or lcl_NC_052397.1_prot_XP_038983131.1_587 or lcl_NC_052397.1_prot_XP_038983132.1_588 or lcl_NC_052397.1_prot_XP_038983133.1_589 or lcl_NC_052397.1_prot_XP_038983134.1_590 or lcl_NC_052397.1_prot_XP_038983135.1_591 or lcl_NC_052397.1_prot_XP_038983136.1_592

9. 15-cis-phytoene:acceptor oxidoreductase, EC 1.3.5.5, 1.3.99.30
   NAD+ + all-trans-Phytofluene <=> NADH + H+, proton + all-trans-zeta-Carotene  (chloroplast)
   Genes: lcl_NC_052397.1_prot_XP_038983130.1_586 or lcl_NC_052397.1_prot_XP_038983131.1_587 or lcl_NC_052397.1_prot_XP_038983132.1_588 or lcl_NC_052397.1_prot_XP_038983133.1_589 or lcl_NC_052397.1_prot_XP_038983134.1_590 or lcl_NC_052397.1_prot_XP_038983135.1_591 or lcl_NC_052397.1_prot_XP_038983136.1_592

10. zeta-Carotene, hydrogen-donor:oxygen oxidoreductase, EC 1.3.5.6, 1.3.99.30
   NADH + O2, oxygen + H+, proton + all-trans-zeta-Carotene <=> 2 H2O, water + NAD+ + all-trans-Neurosporene  (chloroplast)

11. Neurosporene, hydrogen-donor:oxygen oxidoreductase, EC 1.3.5.6, 1.3.99.30
   NADH + O2, oxygen + H+, proton + all-trans-Neurosporene <=> 2 H2O, water + NAD+ + Lycopene  (chloroplast)

12. alpha-carotene,[reduced NADPH---hemoprotein reductase]:oxygen oxidoreductase (3-hydroxylating), EC 1.14.14.158
   O2, oxygen + H+, proton + [Reduced NADPH---hemoprotein reductase] + alpha-Carotene <=> H2O, water + [Oxidized NADPH---hemoprotein reductase] + alpha-Cryptoxanthin  (chloroplast)

13. alpha-cryptoxanthin,reduced ferredoxin [iron-sulfur] cluster:oxygen 3-oxidoreductase, EC 1.14.15.24
   O2, oxygen + 2 H+, proton + 2 Reduced ferredoxin + alpha-Cryptoxanthin <=> H2O, water + 2 Oxidized ferredoxin + Lutein  (chloroplast)

14. cytochrome P-450 reductase, EC 1.6.2.4
   NADPH + [Oxidized NADPH---hemoprotein reductase] <=> NADP+ + [Reduced NADPH---hemoprotein reductase]  (chloroplast)
   Note: Probably in the ER; noother way to reduce this compound was found

15. carotenoid beta-end group lyase (decyclizing), EC 5.5.1.19
   Lycopene => gamma-carotene  (chloroplast)
   Genes: lcl_NC_052392.1_prot_XP_008811265.2_937 or lcl_NC_052392.1_prot_XP_038983633.1_1225

16. carotenoid beta-end group lyase (decyclizing), EC 5.5.1.19
   gamma-carotene => beta-Carotene  (chloroplast)
   Genes: lcl_NC_052392.1_prot_XP_008811265.2_937 or lcl_NC_052392.1_prot_XP_038983633.1_1225

17. beta-carotene,reduced ferredoxin [iron-sulfur] cluster:oxygen 3-oxidoreductase, EC 1.14.15.24
   2 O2, oxygen + 4 H+, proton + 4 Reduced ferredoxin + beta-Carotene => 2 H2O, water + 4 Oxidized ferredoxin + Zeaxanthin  (chloroplast)

18. zeaxanthin,NADH:oxygen oxidoreductase, EC 1.14.15.21
   O2, oxygen + 2 H+, proton + 2 Reduced ferredoxin + Zeaxanthin => H2O, water + 2 Oxidized ferredoxin + Antheraxanthin  (chloroplast)
   Genes: LOC103712512

19. zeaxanthin,NADH:oxygen oxidoreductase, EC 1.14.15.21
   O2, oxygen + 2 H+, proton + 2 Reduced ferredoxin + Antheraxanthin => H2O, water + 2 Oxidized ferredoxin + Violaxanthin  (chloroplast)
   Genes: LOC103712512

20. zeaxanthin,NADH:oxygen oxidoreductase, EC 1.14.15.21
   2 O2, oxygen + 4 H+, proton + 4 Reduced ferredoxin + Zeaxanthin => 2 H2O, water + 4 Oxidized ferredoxin + Violaxanthin  (chloroplast)
   Genes: LOC103712512

21. carotenoid psi-end group lyase (decyclizing); 5.5.1.18
   Lycopene => delta-Carotene  (chloroplast)

22. carotenoid beta-end group lyase (decyclizing); 5.5.1.19
   delta-Carotene => alpha-Carotene  (chloroplast)
   Genes: lcl_NC_052392.1_prot_XP_008811265.2_937 or lcl_NC_052392.1_prot_XP_038983633.1_1225

23. carotenoid beta-end group lyase (decyclizing); 5.5.1.19
   all-trans-Neurosporene <=> beta-Zeacarotene  (chloroplast)
   Genes: lcl_NC_052392.1_prot_XP_008811265.2_937 or lcl_NC_052392.1_prot_XP_038983633.1_1225

24. carotenoid beta-end group lyase (decyclizing); 5.5.1.19
   beta-Zeacarotene <=> 7,8-Dihydro-beta-carotene  (chloroplast)
   Genes: lcl_NC_052392.1_prot_XP_008811265.2_937 or lcl_NC_052392.1_prot_XP_038983633.1_1225

25. 9-cis-Violaxanthin:9-cis-epoxycarotenoid dioxygenase, EC 1.13.11.51
   O2, oxygen + 9-cis-Violaxanthin <=> Xanthoxin + C25-Epoxy-apo-aldehyde  (chloroplast)
   Genes: LOC103705744

26. 9-cis-epoxycarotenoid 11,12-dioxygenase, EC 1.13.11.51
   O2, oxygen + 9-cis-Epoxycarotenoid <=> Xanthoxin + 12'-apo-Carotenal  (chloroplast)
   Genes: LOC103705744

27. lycopene cyclase; 5.5.1.19
   3,4-Dehydrolycopene <=> Torulene  (chloroplast)
   Genes: lcl_NC_052392.1_prot_XP_008811265.2_937 or lcl_NC_052392.1_prot_XP_038983633.1_1225

Genes: lcl_NC_052392.1_prot_XP_008811265.2_937, lcl_NC_052392.1_prot_XP_038983633.1_1225, lcl_NC_052397.1_prot_XP_038983130.1_586, lcl_NC_052397.1_prot_XP_038983131.1_587, lcl_NC_052397.1_prot_XP_038983132.1_588, lcl_NC_052397.1_prot_XP_038983133.1_589, lcl_NC_052397.1_prot_XP_038983134.1_590, lcl_NC_052397.1_prot_XP_038983135.1_591, lcl_NC_052397.1_prot_XP_038983136.1_592, LOC103712512, LOC103719284, LOC103705744, LOC103722002

Subsystem: Carotenoid metabolism